Reactions with no subsystem in Companilactobacillus nodensis DSM 19682 = JCM 14932 = NBRC 107160 (part 1 of 2)
Subsystem of Lactobacillus nodensis DSM 19682 = JCM 14932 = NBRC 107160 (Tjmoutinho/Lactobacillus), a genome-scale metabolic model of Companilactobacillus nodensis DSM 19682 = JCM 14932 = NBRC 107160. It holds 254 reactions and 212 genes.

reaction | equation | compartment | EC | gene rule | PMID
N-Acyl-L-aspartate amidohydrolase | H2O + N-Acyl-L-aspartate <=> L-Aspartate + Carboxylic acid | cytosol | 3.5.1.15 | 1423775_._4_._peg_._1203 | -
aminopeptidase | H2O + gly-asp-L <=> Glycine + L-Aspartate | cytosol | 3.4.13.18 | 1423775_._4_._peg_._1605 or 1423775_._4_._peg_._1842 | -
Gly-Phe aminopeptidase | H2O + Gly-Phe <=> Glycine + L-Phenylalanine | cytosol | 3.4.11.2 | 1423775_._4_._peg_._1605 or 1423775_._4_._peg_._1842 | -
aminopeptidase | H2O + L-alanylglycine <=> Glycine + L-Alanine | cytosol | 3.4.13.18 | 1423775_._4_._peg_._1605 or 1423775_._4_._peg_._1842 | -
Gly-Try aminopeptidase | H2O + Gly-Tyr <=> Glycine + L-Tyrosine | cytosol | 3.4.11.2 | 1423775_._4_._peg_._1605 or 1423775_._4_._peg_._1842 | -
aminopeptidase | H2O + Gly-Gln <=> Glycine + L-Glutamine | cytosol | 3.4.13.18 | 1423775_._4_._peg_._1605 or 1423775_._4_._peg_._1842 | -
Gly-Cys aminopeptidase | H2O + Gly-Cys <=> Glycine + L-Cysteine | cytosol | 3.4.11.2 | 1423775_._4_._peg_._1605 or 1423775_._4_._peg_._1842 | -
methionyl aminopeptidase | H2O + gly-glu-L <=> L-Glutamate + Glycine | cytosol | - | 1423775_._4_._peg_._1605 or 1423775_._4_._peg_._1842 | -
10-Formyltetrahydrofolate:L-glutamate ligase (ADP-forming) | ATP + L-Glutamate + 10-Formyltetrahydrofolate => ADP + Phosphate + H+ + 10-Formyl-THF-L-glutamate | cytosol | 6.3.2.12, 6.3.2.17 | (1423775_._4_._peg_._2185 or 1423775_._4_._peg_._2430) and (1423775_._4_._peg_._2185 or 1423775_._4_._peg_._2430) | -
methionyl aminopeptidase | H2O + ala-L-glu-L <=> L-Glutamate + L-Alanine | cytosol | - | 1423775_._4_._peg_._1605 or 1423775_._4_._peg_._1842 | -
4-Hydroxy-L-glutamate:2-oxoglutarate aminotransferase | 2-Oxoglutarate + 4-Hydroxy-L-glutamate <=> L-Glutamate + 4-Hydroxy-2-oxoglutarate | cytosol | 2.6.1.23 | 1423775_._4_._peg_._2236 or 1423775_._4_._peg_._2237 or 1423775_._4_._peg_._76 | -
ATP:L-glutamate 1-phosphotransferase | ATP + L-Glutamate + H+ <=> ADP + L-Glutamyl 1-phosphate | cytosol | 2.7.2.13 | 1423775_._4_._peg_._1799 | -
GramPositiveBiomass auto biomass | 41.2914 ATP + 0.00793966 NAD + 0.00793966 NADP + 0.00793966 CoA + 0.00793966 FAD + 0.00793966 Pyridoxal phosphate + 0.00793966 S-Adenosyl-L-methionine + 0.261005 L-Glutamate + 0.00793966 Heme + 0.00793966 Mn2+ + 0.409331 Glycine + 0.00793966 Zn2+ + 0.267561 L-Alanine + 0.0424026 GTP + 0.323695 L-Lysine + 0.148326 L-Aspartate + 0.00793966 GSH + 0.00793966 Sulfate + 0.193398 L-Arginine + 0.0261242 CTP + 0.261005 L-Glutamine + 0.216753 L-Serine + 0.00793966 TPP + 0.00793966 Cu2+ + 0.113498 L-Methionine + 0.0282247 UTP + 0.00793966 Ca2+ + 0.0544956 L-Tryptophan + 0.176189 L-Phenylalanine + 41.257 H+ + 0.11104 L-Tyrosine + 0.056954 L-Cysteine + 0.00793966 Tetrahydrofolate + 0.00793966 Cl- + 0.34746 L-Leucine + 0.0167792 dATP + 0.00793966 Putrescine + 0.0819482 L-Histidine + 0.161028 L-Proline + 0.148326 L-Asparagine + 0.00793966 Co2+ + 0.307716 L-Valine + 0.186842 L-Threonine + 0.00793966 Calomide + 0.00793966 10-Formyltetrahydrofolate + 0.00793966 K+ + 0.00793966 Riboflavin + 0.0100976 dGTP + 0.00793966 Mg + 0.00793966 Spermidine + 0.270429 L-Isoleucine + 0.00793966 5-Methyltetrahydrofolate + 0.0100976 dCTP + 0.0167792 TTP + 0.00793966 Siroheme + 0.00180606 Bactoprenyl diphosphate + 0.00793966 Fe2+ + 0.00793966 fe3 + 0.00180606 tcam + 0.00793966 ACP + 0.00793966 2-Demethylmenaquinone 8 + 0.00793966 Menaquinone 8 + 0.00858713 phosphatidylethanolamine dioctadecanoyl + 0.00858713 Phosphatidylglycerol dioctadecanoyl + 0.00793966 Ubiquinone-8 + 0.00180606 Peptidoglycan polymer (n subunits) + 0.00180606 glycerol teichoic acid (n=45), linked, unsubstituted + 0.00180606 glycerol teichoic acid (n=45), linked, D-ala substituted + 0.00180606 glycerol teichoic acid (n=45), linked, glucose substituted + 0.00858713 Diisoheptadecanoylphosphatidylethanolamine + 0.00858713 Dianteisoheptadecanoylphosphatidylethanolamine + 0.00858713 Diisoheptadecanoylphosphatidylglycerol + 0.00858713 Dianteisoheptadecanoylphosphatidylglycerol + 0.00180606 Stearoyllipoteichoic acid (n=24), linked, unsubstituted + 0.00180606 Isoheptadecanoyllipoteichoic acid (n=24), linked, unsubstituted + 0.00180606 Anteisoheptadecanoyllipoteichoic acid (n=24), linked, unsubstituted + 0.00180606 Stearoyllipoteichoic acid (n=24), linked, glucose substituted + 0.00180606 Isoheptadecanoyllipoteichoic acid (n=24), linked, glucose substituted + 0.00180606 Anteisoheptadecanoyllipoteichoic acid (n=24), linked, glucose substituted + 0.00180606 Stearoyllipoteichoic acid (n=24), linked, N-acetyl-D-glucosamine + 0.00180606 Isoheptadecanoyllipoteichoic acid (n=24), linked, N-acetyl-D-glucosamine + 0.00180606 Anteisoheptadecanoyllipoteichoic acid (n=24), linked, N-acetyl-D-glucosamine + 0.00180606 Stearoyllipoteichoic acid (n=24), linked, D-alanine substituted + 0.00180606 Isoheptadecanoyllipoteichoic acid (n=24), linked, D-alanine substituted + 0.00180606 Anteisoheptadecanoyllipoteichoic acid (n=24), linked, D-alanine substituted + 0.00858713 Stearoylcardiolipin (B. subtilis) + 0.00858713 Isoheptadecanoylcardiolipin (B. subtilis) + 0.00858713 Anteisoheptadecanoylcardiolipin (B. subtilis) + Protein biosynthesis + DNA replication + RNA transcription => 45.354 H2O + 41.257 ADP + 41.2491 Phosphate + 0.1849 PPi + 0.00793966 Dimethylbenzimidazole + 0.00793966 Cobinamide + Biomass + 0.00793966 apo-ACP + 0.00722423 Peptidoglycan polymer (n-1 subunits) | cytosol | - | - | -
Peptidoglycan subunit synthesis | Undecaprenyl-diphospho-N-acetylmuramoyl--N-acetylglucosamine-L-ala-D-glu-meso-2-6-diaminopimeloyl-D-ala-D-ala + Peptidoglycan polymer (n-1 subunits) <=> Bactoprenyl diphosphate + Peptidoglycan polymer (n subunits) | cytosol | - | 1423775_._4_._peg_._1235 or 1423775_._4_._peg_._1970 or 1423775_._4_._peg_._572 or 1423775_._4_._peg_._81 | -
Teichoic acid (glucose substituted) export | Prenol-45n teichoic acid-glucose substituted + Peptidoglycan polymer (n-1 subunits) => H+ + Undecaprenylphosphate + glycerol teichoic acid (n=45), linked, glucose substituted | cytosol | 3.6.3.40 | - | -
Teichoic acid (D-alanine substituted) export | Prenol-45n teichoic acid-alanine substituted + Peptidoglycan polymer (n-1 subunits) => H+ + Undecaprenylphosphate + glycerol teichoic acid (n=45), linked, D-ala substituted | cytosol | 3.6.3.40 | - | -
Teichoic acid (unsubstituted) export | Prenol-45n teichoic acid + Peptidoglycan polymer (n-1 subunits) => H+ + Undecaprenylphosphate + glycerol teichoic acid (n=45), linked, unsubstituted | cytosol | 3.6.3.40 | - | -
methionyl aminopeptidase | H2O + ala-L-Thr-L <=> L-Alanine + L-Threonine | cytosol | - | 1423775_._4_._peg_._1605 or 1423775_._4_._peg_._1842 | -
aminopeptidase | H2O + Ala-Gln <=> L-Alanine + L-Glutamine | cytosol | 3.4.13.18 | 1423775_._4_._peg_._1605 or 1423775_._4_._peg_._1842 | -
aminopeptidase | H2O + ala-L-asp-L <=> L-Alanine + L-Aspartate | cytosol | 3.4.13.18 | 1423775_._4_._peg_._1605 or 1423775_._4_._peg_._1842 | -
aminopeptidase | H2O + Ala-His <=> L-Alanine + L-Histidine | cytosol | 3.4.13.18 | 1423775_._4_._peg_._1605 or 1423775_._4_._peg_._1842 | -
methionyl aminopeptidase | H2O + H+ + met-L-ala-L <=> L-Alanine + L-Methionine | cytosol | - | 1423775_._4_._peg_._1605 or 1423775_._4_._peg_._1842 | -
aminopeptidase | H2O + Gly-Met <=> Glycine + L-Methionine | cytosol | 3.4.13.18 | 1423775_._4_._peg_._1605 or 1423775_._4_._peg_._1842 | -
Gly-Leu aminopeptidase | H2O + Gly-Leu <=> Glycine + L-Leucine | cytosol | 3.4.11.2 | 1423775_._4_._peg_._1605 or 1423775_._4_._peg_._1842 | -
Glycodeoxycholate amidohydrolase | H2O + Glycodeoxycholate <=> Glycine + Deoxycholate | cytosol | 3.5.1.24 | 1423775_._4_._peg_._1387 or 1423775_._4_._peg_._1555 or 1423775_._4_._peg_._1676 or 1423775_._4_._peg_._1749 or 1423775_._4_._peg_._1920 | -
methionyl aminopeptidase | H2O + gly-asn-L <=> Glycine + L-Asparagine | cytosol | - | 1423775_._4_._peg_._1605 or 1423775_._4_._peg_._1842 | -
Taurodeoxycholate amidohydrolase | H2O + Taurodeoxycholate <=> Taurine + Deoxycholate | cytosol | 3.5.1.24 | 1423775_._4_._peg_._1387 or 1423775_._4_._peg_._1555 or 1423775_._4_._peg_._1676 or 1423775_._4_._peg_._1749 or 1423775_._4_._peg_._1920 | -
N(alpha)-Benzyloxycarbonyl-L-leucine urethanehydrolase | H2O + H+ + N(alpha)-Benzyloxycarbonyl-L-leucine <=> CO2 + L-Leucine + Phenylcarbinol | cytosol | 3.5.1.64 | 1423775_._4_._peg_._680 | -
L-Histidinol:NAD+ oxidoreductase | H2O + 2 NAD + L-Histidinol <=> 2 NADH + 3 H+ + L-Histidine | cytosol | 1.1.1.23 | 1423775_._4_._peg_._1663 | -
thiazole phosphate synthesis | ATP + L-Tyrosine + L-Cysteine + 1-deoxy-D-xylulose5-phosphate => H2O + CO2 + PPi + AMP + L-Alanine + 2 H+ + 4-Methyl-5--2-phosphoethyl-thiazole + 4-Hydroxy-benzylalcohol | cytosol | - | 1423775_._4_._peg_._2156 | -
citrate hydroxymutase | Citrate <=> Isocitrate | cytosol | 4.2.1.3 | 1423775_._4_._peg_._1846 | -
DNA replication | => DNA replication | cytosol | - | (1423775_._4_._peg_._1227 or 1423775_._4_._peg_._2600 or 1423775_._4_._peg_._2627 or 1423775_._4_._peg_._291) and 1423775_._4_._peg_._102 and 1423775_._4_._peg_._1220 and 1423775_._4_._peg_._1221 and 1423775_._4_._peg_._1224 and 1423775_._4_._peg_._1225 and 1423775_._4_._peg_._1559 and 1423775_._4_._peg_._158 and 1423775_._4_._peg_._173 and 1423775_._4_._peg_._2013 and 1423775_._4_._peg_._2014 and 1423775_._4_._peg_._2020 and 1423775_._4_._peg_._2035 and 1423775_._4_._peg_._2041 and 1423775_._4_._peg_._2042 and 1423775_._4_._peg_._2054 and 1423775_._4_._peg_._2130 and 1423775_._4_._peg_._515 | -
ATP:guanidinoethyyl-methyl-phosphate phosphotransferase | ATP + Guanidinoethyl methyl phosphate <=> ADP + H+ + N'-Phosphoguanidinoethyl methyl phosphate | cytosol | 2.7.3.7 | 1423775_._4_._peg_._2347 | -
O-Succinylbenzoyl-CoA 1,4-dihydroxy-2-naphthoate-lyase | Succinylbenzoyl-CoA => CoA + 1-4-Dihydroxy-2-naphthoate | cytosol | 4.1.3.36 | 1423775_._4_._peg_._1361 | -
ATP:D-ribose-5-phosphate 1-phosphotransferase | ATP + H+ + ribose-5-phosphate <=> ADP + Ribose 1,5-bisphosphate | cytosol | 2.7.1.18 | 1423775_._4_._peg_._2216 | -
isohexadecanoyl-phosphatidate cytidylyltransferase | CTP + 1,2-diisohexadecanoyl-sn-glycerol 3-phosphate <=> PPi + H+ + CDP-1,2-diisohexadecanoylglycerol | cytosol | 2.7.7.41 | 1423775_._4_._peg_._203 | -
isohexadecanoyl-CDPdiacylglycerol:sn-glycerol-3-phosphate 3-phosphatidyltransferase | Glycerol-3-phosphate + CDP-1,2-diisohexadecanoylglycerol <=> CMP + Diisohexadecanoylphosphatidylglycerophosphate | cytosol | 2.7.8.5 | 1423775_._4_._peg_._1736 | -
rxn03463 | CMP-N-acetylneuraminate + GT1a <=> CMP + H+ + GQ1 | cytosol | 2.4.99.8 | 1423775_._4_._peg_._152 | -
Acylneuraminyl hydrolase | Neu5Ac + GT1b <=> H2O + GQ1 | cytosol | 3.2.1.18 | 1423775_._4_._peg_._2522 or 1423775_._4_._peg_._793 | -
ATP:nucleoside-phosphate phosphotransferase | ATP + Nucleoside phosphate <=> ADP + NDP | cytosol | 2.7.4.4 | 1423775_._4_._peg_._156 or 1423775_._4_._peg_._714 | -
myristoyl-lipoteichoic acid synthesis (n=24), unlinked, D-alanine substituted | 24 ATP + 24 D-Alanine + Myristoyllipoteichoic acid (n=24), linked, unsubstituted => 24 PPi + 24 AMP + 50 H+ + Myristoyllipoteichoic acid (n=24), linked, D-alanine substituted | cytosol | - | 1423775_._4_._peg_._16 | -
CDP-diacylglycerol synthetase (n-C14:1) | CTP + 1,2-ditetradec-7-enoyl-sn-glycerol 3-phosphate <=> PPi + H+ + CDP-1,2-ditetradec-7-enoylglycerol | cytosol | 2.7.7.41 | 1423775_._4_._peg_._203 | -
Phosphatidylglycerol synthase (n-C14:1) | Glycerol-3-phosphate + CDP-1,2-ditetradec-7-enoylglycerol <=> CMP + Phosphatidylglycerophosphate ditetradec-7-enoyl | cytosol | 2.7.8.5 | 1423775_._4_._peg_._1736 | -
O3-acetyl-L-serine:thiosulfate 2-amino-2-carboxyethyltransferase (reducing, L-cysteine-forming) | H2S2O3 + O-Acetyl-L-serine + trdrd => Acetate + H+ + Sulfite + L-Cysteine + trdox | cytosol | 2.5.1.47, 2.5.1.49 | 1423775_._4_._peg_._1646 | -
citrate oxaloacetate-lyase (forming acetate from the pro-S carboxymethyl group of citrate) | Citrate <=> Acetate + Oxaloacetate | cytosol | 4.1.3.6 | 1423775_._4_._peg_._1857 or 1423775_._4_._peg_._1858 or 1423775_._4_._peg_._1856 | -
Glycerophosphodiester phosphodiesterase (Glycerophosphoglycerol) | H2O + Glycerophosphoglycerol <=> H+ + Glycerol-3-phosphate + Glycerol | cytosol | 3.1.4.46 | 1423775_._4_._peg_._1098 or 1423775_._4_._peg_._1451 or 1423775_._4_._peg_._574 | -
isopentadecanoyl-CDPdiacylglycerol:sn-glycerol-3-phosphate 3-phosphatidyltransferase | Glycerol-3-phosphate + CDP-1,2-diisopentadecanoylglycerol <=> CMP + Diisopentadecanoylphosphatidylglycerophosphate | cytosol | 2.7.8.5 | 1423775_._4_._peg_._1736 | -
anteisopentadecanoyl-CDPdiacylglycerol:sn-glycerol-3-phosphate 3-phosphatidyltransferase | Glycerol-3-phosphate + CDP-1,2-dianteisopentadecanoylglycerol <=> CMP + Dianteisopentadecanoylphosphatidylglycerophosphate | cytosol | 2.7.8.5 | 1423775_._4_._peg_._1736 | -
Phosphatidylglycerol synthase (n-C16:0) | Glycerol-3-phosphate + CDP-1,2-dihexadecanoylglycerol <=> CMP + Phosphatidylglycerophosphate dihexadecanoyl | cytosol | 2.7.8.5 | 1423775_._4_._peg_._1736 | -
Phosphatidylglycerol synthase (n-C18:1) | Glycerol-3-phosphate + CDP-1,2-dioctadec-11-enoylglycerol <=> CMP + Phosphatidylglycerophosphate dioctadec-11-enoyl | cytosol | 2.7.8.5 | 1423775_._4_._peg_._1736 | -
glycerol-3-phosphate dehydrogenase (menaquinone-8) | Glycerol-3-phosphate + Menaquinone 8 => Glycerone-phosphate + Menaquinol 8 | cytosol | 1.1.99.5 | 1423775_._4_._peg_._342 | -
Phosphatidylglycerol synthase (n-C18:0) | Glycerol-3-phosphate + CDP-1,2-dioctadecanoylglycerol <=> CMP + Phosphatidylglycerophosphate dioctadecanoyl | cytosol | 2.7.8.5 | 1423775_._4_._peg_._1736 | -
anteisoheptadecanoyl-CDPdiacylglycerol:sn-glycerol-3-phosphate 3-phosphatidyltransferase | Glycerol-3-phosphate + CDP-1,2-dianteisoheptadecanoylglycerol <=> CMP + Dianteisoheptadecanoylphosphatidylglycerophosphate | cytosol | 2.7.8.5 | 1423775_._4_._peg_._1736 | -
anteisoheptadecanoyl-Phosphatidylglycerophosphate phosphohydrolase | H2O + Dianteisoheptadecanoylphosphatidylglycerophosphate => Phosphate + H+ + Dianteisoheptadecanoylphosphatidylglycerol | cytosol | 3.1.3.27 | - | -
anteisoheptadecanoyl-cardiolipin synthase | 2 Dianteisoheptadecanoylphosphatidylglycerol => Glycerol + Anteisoheptadecanoylcardiolipin (B. subtilis) | cytosol | - | - | -
Phosphatidylglycerol synthase (n-C14:0) | Glycerol-3-phosphate + CDP-1,2-ditetradecanoylglycerol <=> CMP + Phosphatidylglycerophosphate ditetradecanoyl | cytosol | 2.7.8.5 | 1423775_._4_._peg_._1736 | -
isoheptadecanoyl-CDPdiacylglycerol:sn-glycerol-3-phosphate 3-phosphatidyltransferase | Glycerol-3-phosphate + CDP-1,2-diisoheptadecanoylglycerol <=> CMP + Diisoheptadecanoylphosphatidylglycerophosphate | cytosol | 2.7.8.5 | 1423775_._4_._peg_._1736 | -
isoheptadecanoyl-Phosphatidylglycerophosphate phosphohydrolase | H2O + Diisoheptadecanoylphosphatidylglycerophosphate => Phosphate + H+ + Diisoheptadecanoylphosphatidylglycerol | cytosol | 3.1.3.27 | - | -
isoheptadecanoyl-cardiolipin synthase | 2 Diisoheptadecanoylphosphatidylglycerol => Glycerol + Isoheptadecanoylcardiolipin (B. subtilis) | cytosol | - | - | -
isotetradecanoyl-CDPdiacylglycerol:sn-glycerol-3-phosphate 3-phosphatidyltransferase | Glycerol-3-phosphate + CDP-1,2-diisotetradecanoylglycerol <=> CMP + Diisotetradecanoylphosphatidylglycerophosphate | cytosol | 2.7.8.5 | 1423775_._4_._peg_._1736 | -
Phosphatidylglycerol synthase (n-C12:0) | Glycerol-3-phosphate + CDP-1,2-didodecanoylglycerol <=> CMP + Phosphatidylglycerophosphate didodecanoyl | cytosol | 2.7.8.5 | 1423775_._4_._peg_._1736 | -
Phosphatidylglycerol synthase (n-C16:1) | Glycerol-3-phosphate + CDP-1,2-dihexadec-9-enoylglycerol <=> CMP + Phosphatidylglycerophosphate dihexadec-9-enoyl | cytosol | 2.7.8.5 | 1423775_._4_._peg_._1736 | -
Lysophospholipase L2 (2-acylglycerophosphotidate, n-C18:0) | 2 H+ + Glycerol-3-phosphate + ocdca => H2O + 2-octadecanoyl-sn-glycerol 3-phosphate | cytosol | 3.1.1.5 | - | -
Phospholipase A1 (phosphatidate, n-C18:0) (periplasm) | H+ + ocdca + 2-octadecanoyl-sn-glycerol 3-phosphate => H2O + 1,2-dioctadecanoyl-sn-glycerol 3-phosphate | cytosol | 3.1.1.32 | - | -
CDP-diacylglycerol synthetase (n-C18:0) | CTP + 1,2-dioctadecanoyl-sn-glycerol 3-phosphate <=> PPi + H+ + CDP-1,2-dioctadecanoylglycerol | cytosol | 2.7.7.41 | 1423775_._4_._peg_._203 | -
diacylglycerol kinase (n-C18:0) | ADP + 1,2-dioctadecanoyl-sn-glycerol 3-phosphate => ATP + 1,2-Diacyl-sn-glycerol dioctadecanoyl | cytosol | 2.7.1.107 | - | -
stearoyl-UDP-glucosyltransferase (monoglucosyl) | UDP-glucose + 1,2-Diacyl-sn-glycerol dioctadecanoyl => UDP + Monoglucosyl-1,2 distearoylglycerol | cytosol | - | - | -
stearoyl-UDP-glucosyltransferase (diglucosyl) | UDP-glucose + Monoglucosyl-1,2 distearoylglycerol => UDP + Diglucosyl-1,2 distearoylglycerol | cytosol | - | - | -
stearoyl-lipoteichoic acid synthesis (n=24), linked, unsubstituted | 24 CDPglycerol + Diglucosyl-1,2 distearoylglycerol => 24 CMP + 24 H+ + Stearoyllipoteichoic acid (n=24), linked, unsubstituted | cytosol | 2.7.8.12 | - | -
stearoyl-lipoteichoic acid synthesis (n=24), unlinked, D-alanine substituted | 24 ATP + 24 D-Alanine + Stearoyllipoteichoic acid (n=24), linked, unsubstituted => 24 PPi + 24 AMP + 48 H+ + Stearoyllipoteichoic acid (n=24), linked, D-alanine substituted | cytosol | - | 1423775_._4_._peg_._16 | -
stearoyl-lipoteichoic acid synthesis (n=24), linked, N-acetylglucosamine substituted | 24 UDP-N-acetylglucosamine + Stearoyllipoteichoic acid (n=24), linked, unsubstituted => 24 UDP + Stearoyllipoteichoic acid (n=24), linked, N-acetyl-D-glucosamine | cytosol | 2.7.8.- | - | -
stearoyl-lipoteichoic acid synthesis (n=24), linked, glucose substituted | 24 UDP-glucose + Stearoyllipoteichoic acid (n=24), linked, unsubstituted => 24 UDP + Stearoyllipoteichoic acid (n=24), linked, glucose substituted | cytosol | 2.4.1.52 | - | -
isoheptadecanoyl-glycerol-3-phosphate O-acyltransferase | Glycerol-3-phosphate + fa11coa => CoA + 1-isoheptadecanoyl-sn-glycerol 3-phosphate | cytosol | 2.3.1.15 | - | -
isoheptadecanoyl-1-acylglycerol-3-phosphate O-acyltransferase | fa11coa + 1-isoheptadecanoyl-sn-glycerol 3-phosphate => CoA + H+ + 1,2-diisoheptadecanoyl-sn-glycerol 3-phosphate | cytosol | 2.3.1.51 | - | -
isoheptadecanoyl-phosphatidate cytidylyltransferase | CTP + 1,2-diisoheptadecanoyl-sn-glycerol 3-phosphate <=> PPi + H+ + CDP-1,2-diisoheptadecanoylglycerol | cytosol | 2.7.7.41 | 1423775_._4_._peg_._203 | -
isoheptadecanoyl-CDPdiacylglycerol-serine O-phosphatidyltransferase | L-Serine + CDP-1,2-diisoheptadecanoylglycerol => CMP + 2 H+ + Diisoheptadecanoylphosphatidylserine | cytosol | 2.7.8.8 | - | -
isoheptadecanoyl-phosphatidylserine decarboxylase | 2 H+ + Diisoheptadecanoylphosphatidylserine => CO2 + Diisoheptadecanoylphosphatidylethanolamine | cytosol | 4.1.1.65 | - | -
isoheptadecanoyl-Diacylglycerol kinase | ADP + 1,2-diisoheptadecanoyl-sn-glycerol 3-phosphate => ATP + 1,2-Diisoheptadecanoyl-sn-glycerol | cytosol | 2.7.1.107 | - | -
isoheptadecanoyl-UDP-glucosyltransferase (monoglucosyl) | UDP-glucose + 1,2-Diisoheptadecanoyl-sn-glycerol => UDP + Monoglucosyl-1,2 diisoheptadecanoylglycerol | cytosol | - | - | -
isoheptadecanoyl-UDP-glucosyltransferase (diglucosyl) | UDP-glucose + Monoglucosyl-1,2 diisoheptadecanoylglycerol => UDP + Diglucosyl-1,2 diisoheptadecanoylglycerol | cytosol | - | - | -
isoheptadecanoyl-lipoteichoic acid synthesis (n=24), linked, unsubstituted | 24 CDPglycerol + Diglucosyl-1,2 diisoheptadecanoylglycerol => 24 CMP + 24 H+ + Isoheptadecanoyllipoteichoic acid (n=24), linked, unsubstituted | cytosol | 2.7.8.12 | - | -
isoheptadecanoyl-lipoteichoic acid synthesis (n=24), unlinked, D-alanine substituted | 24 ATP + 24 D-Alanine + Isoheptadecanoyllipoteichoic acid (n=24), linked, unsubstituted => 24 PPi + 24 AMP + 48 H+ + Isoheptadecanoyllipoteichoic acid (n=24), linked, D-alanine substituted | cytosol | - | 1423775_._4_._peg_._16 | -
isoheptadecanoyl-lipoteichoic acid synthesis (n=24), linked, glucose substituted | 24 UDP-glucose + Isoheptadecanoyllipoteichoic acid (n=24), linked, unsubstituted => 24 UDP + Isoheptadecanoyllipoteichoic acid (n=24), linked, glucose substituted | cytosol | 2.4.1.52 | - | -
isoheptadecanoyl-lipoteichoic acid synthesis (n=24), linked, N-acetylglucosamine substituted | 24 UDP-N-acetylglucosamine + Isoheptadecanoyllipoteichoic acid (n=24), linked, unsubstituted => 24 UDP + Isoheptadecanoyllipoteichoic acid (n=24), linked, N-acetyl-D-glucosamine | cytosol | 2.7.8.- | - | -
anteisoheptadecanoyl-glycerol-3-phosphate O-acyltransferase | Glycerol-3-phosphate + fa12coa => CoA + 1-anteisoheptadecanoyl-sn-glycerol 3-phosphate | cytosol | 2.3.1.15 | - | -
anteisoheptadecanoyl-1-acylglycerol-3-phosphate O-acyltransferase | fa12coa + 1-anteisoheptadecanoyl-sn-glycerol 3-phosphate => CoA + H+ + 1,2-dianteisoheptadecanoyl-sn-glycerol 3-phosphate | cytosol | 2.3.1.51 | - | -
anteisoheptadecanoyl-phosphatidate cytidylyltransferase | CTP + 1,2-dianteisoheptadecanoyl-sn-glycerol 3-phosphate <=> PPi + H+ + CDP-1,2-dianteisoheptadecanoylglycerol | cytosol | 2.7.7.41 | 1423775_._4_._peg_._203 | -
anteisoheptadecanoyl-CDPdiacylglycerol-serine O-phosphatidyltransferase | L-Serine + CDP-1,2-dianteisoheptadecanoylglycerol => CMP + 2 H+ + Dianteisoheptadecanoylphosphatidylserine | cytosol | 2.7.8.8 | - | -
anteisoheptadecanoyl-phosphatidylserine decarboxylase | 2 H+ + Dianteisoheptadecanoylphosphatidylserine => CO2 + Dianteisoheptadecanoylphosphatidylethanolamine | cytosol | 4.1.1.65 | - | -
anteisoheptadecanoyl-Diacylglycerol kinase | ADP + 1,2-dianteisoheptadecanoyl-sn-glycerol 3-phosphate => ATP + 1,2-Dianteisoheptadecanoyl-sn-glycerol | cytosol | 2.7.1.107 | - | -
anteisoheptadecanoyl-UDP-glucosyltransferase (monoglucosyl) | UDP-glucose + 1,2-Dianteisoheptadecanoyl-sn-glycerol => UDP + Monoglucosyl-1,2 dianteisoheptadecanoylglycerol | cytosol | - | - | -
anteisoheptadecanoyl-UDP-glucosyltransferase (diglucosyl) | UDP-glucose + Monoglucosyl-1,2 dianteisoheptadecanoylglycerol => UDP + Diglucosyl-1,2 dianteisoheptadecanoylglycerol | cytosol | - | - | -
anteisoheptadecanoyl-lipoteichoic acid synthesis (n=24), linked, unsubstituted | 24 CDPglycerol + Diglucosyl-1,2 dianteisoheptadecanoylglycerol => 24 CMP + 24 H+ + Anteisoheptadecanoyllipoteichoic acid (n=24), linked, unsubstituted | cytosol | 2.7.8.12 | - | -
anteisoheptadecanoyl-lipoteichoic acid synthesis (n=24), unlinked, D-alanine substituted | 24 ATP + 24 D-Alanine + Anteisoheptadecanoyllipoteichoic acid (n=24), linked, unsubstituted => 24 PPi + 24 AMP + 48 H+ + Anteisoheptadecanoyllipoteichoic acid (n=24), linked, D-alanine substituted | cytosol | - | 1423775_._4_._peg_._16 | -
anteisoheptadecanoyl-lipoteichoic acid synthesis (n=24), linked, glucose substituted | 24 UDP-glucose + Anteisoheptadecanoyllipoteichoic acid (n=24), linked, unsubstituted => 24 UDP + Anteisoheptadecanoyllipoteichoic acid (n=24), linked, glucose substituted | cytosol | 2.4.1.52 | - | -
anteisoheptadecanoyl-lipoteichoic acid synthesis (n=24), linked, N-acetylglucosamine substituted | 24 UDP-N-acetylglucosamine + Anteisoheptadecanoyllipoteichoic acid (n=24), linked, unsubstituted => 24 UDP + Anteisoheptadecanoyllipoteichoic acid (n=24), linked, N-acetyl-D-glucosamine | cytosol | 2.7.8.- | - | -
biotin-carboxyl-carrier-protein:carbon-dioxide ligase (ADP-forming) | ATP + H2CO3 + Holo-[carboxylase] <=> ADP + Phosphate + H+ + Carboxybiotin-carboxyl-carrier protein | cytosol | 6.3.4.14 | 1423775_._4_._peg_._1305 and 1423775_._4_._peg_._1306 | -
quinone reductase | NADH + H+ + 2-Demethylmenaquinone 8 => NAD + 2-Demethylmenaquinol 8 | cytosol | 1.6.5.2, 1.6.5.3 | 1423775_._4_._peg_._1200 | -
rxn02687 | NAD + (R)-Mandelate <=> NADH + H+ + Benzoylformate | cytosol | 1.1.1.379, 1.2.1.- | 1423775_._4_._peg_._2235 | -
ATP:sedoheptulose 1-phosphotransferase | ATP + Volemulose <=> ADP + Sedoheptulose 1-phosphate | cytosol | 2.7.1.3 | 1423775_._4_._peg_._849 | -
reduced-riboflavin:NAD+ oxidoreductase | NADH + 2 H+ + Riboflavin <=> NAD + Reduced riboflavin | cytosol | 1.5.1.30, 1.5.1.41 | 1423775_._4_._peg_._149 | -
2-Acetolactate carboxy-lyase | H+ + ALCTT => CO2 + ACTN | cytosol | 4.1.1.5 | 1423775_._4_._peg_._1406 | -
NAD kinase (dTTP) | NAD + TTP <=> NADP + H+ + dTDP | cytosol | 2.7.1.23 | 1423775_._4_._peg_._1713 | -
methionyl aminopeptidase | H2O + gly-pro-L => Glycine + L-Proline | cytosol | - | 1423775_._4_._peg_._1605 or 1423775_._4_._peg_._1842 | -
isotetradecanoyl-phosphatidate cytidylyltransferase | CTP + 1,2-diisotetradecanoyl-sn-glycerol 3-phosphate <=> PPi + H+ + CDP-1,2-diisotetradecanoylglycerol | cytosol | 2.7.7.41 | 1423775_._4_._peg_._203 | -
lactate oxidation | L-Lactate + Ubiquinone-8 => Pyruvate + Ubiquinol-8 | cytosol | 1.1.2.3 | 1423775_._4_._peg_._1627 or 1423775_._4_._peg_._1851 or 1423775_._4_._peg_._359 | -
2-Acetolactate pyruvate-lyase (carboxylating) | TPP + ALCTT <=> Pyruvate + 2-Hydroxyethyl-ThPP | cytosol | 2.2.1.6 | 1423775_._4_._peg_._1407 | -
Biuret amidohydrolase | H2O + H+ + Biuret <=> CO2 + NH3 + Urea | cytosol | 3.5.1.84 | 1423775_._4_._peg_._1410 or 1423775_._4_._peg_._2147 | -
isopentadecanoyl-lipoteichoic acid synthesis (n=24), unlinked, D-alanine substituted | 24 ATP + 24 D-Alanine + Isopentadecanoyllipoteichoic acid (n=24), linked, unsubstituted => 24 PPi + 24 AMP + 48 H+ + Isopentadecanoyllipoteichoic acid (n=24), linked, D-alanine substituted | cytosol | - | 1423775_._4_._peg_._16 | -
Undecaprenyl-diphospho-N-acetylmuramoyl-(N-acetylglucosamine)- | ATP + NH3 + Undecaprenyl-diphospho-N-acetylmuramoyl-(N-acetylglucosamine)-L-alanyl-D-glutamyl-L-lysyl-D-alanyl-D-alanine => ADP + Phosphate + H+ + Undecaprenyl-diphospho-N-acetylmuramoyl-(N-acetylglucosamine)-L-alanyl-D-glutaminyl-L-lysyl-D-alanyl-D-alanine | cytosol | 6.3.1.2 | 1423775_._4_._peg_._653 | -
guanylate kinase (GMP:dATP) | H+ + dATP + GMP <=> GDP + dADP | cytosol | - | 1423775_._4_._peg_._156 or 1423775_._4_._peg_._714 | -
rxn03282 | NAD + 5beta-Cholestane-3alpha,7alpha,26-triol <=> NADH + H+ + 3alpha,7alpha-Dihydroxy-5beta-cholestan-26-al | cytosol | 1.1.1.1 | 1423775_._4_._peg_._1048 or 1423775_._4_._peg_._2046 or 1423775_._4_._peg_._2273 or 1423775_._4_._peg_._904 or 1423775_._4_._peg_._907 | -
Isomaltose 6-alpha-D-glucanohydrolase | H2O + Brachiose => 2 D-Glucose | cytosol | 3.2.1.10 | 1423775_._4_._peg_._1888 or 1423775_._4_._peg_._2069 | -
Maltodextrin glucosidase (maltopentaose) | H2O + Maltopentaose <=> D-Glucose + Maltotetraose | cytosol | - | 1423775_._4_._peg_._1888 or 1423775_._4_._peg_._2069 | -
Maltodextrin glucosidase (maltohexaose) | H2O + Maltohexaose <=> D-Glucose + Maltopentaose | cytosol | - | 1423775_._4_._peg_._1888 or 1423775_._4_._peg_._2069 | -
Maltodextrin glucosidase (maltotetraose) | H2O + Maltotetraose <=> D-Glucose + Amylotriose | cytosol | - | 1423775_._4_._peg_._1888 or 1423775_._4_._peg_._2069 | -